One subsystem of 1196159.3 (emmamglass/PATHGENN), a genome-scale metabolic model of Listeria monocytogenes serotype 4b str. 81-0558: 16 reactions and 20 genes.
The model file names no subsystems; reactions are grouped by the subsystem or pathway that their identifiers have in BiGG, VMH, KEGG or MetaCyc, so a group may be only a fragment of its pathway.
Identifiers like pprf:DPRO_1097 are KEGG genes, often of other species, which seem to stand in for this genome's matching genes.

1. Phosphatidylethanolamine phosphatidohydrolase, EC 3.1.4.4
   Phosphatidylethanolamine + H2O <=> 1,2-diacyl-sn-glycerol 3-phosphate + H+ + Aminoethanol  (cytosol)
   Genes: pprf:DPRO_1097

2. Ethanolamine Ammonia-Lyase (Acetaldehyde-Forming), EC 4.3.1.7
   Aminoethanol => NH3 + Acetaldehyde  (cytosol)
   Genes: lmf:LMOf2365_1186 or lmo:lmo1175 or lmf:LMOf2365_1184

3. Phosphatidylcholine phosphatidohydrolase, EC 3.1.4.4
   Lecithin + H2O <=> Choline + H+ + 1,2-diacyl-sn-glycerol 3-phosphate  (cytosol)
   Genes: pprf:DPRO_1097

4. CTP:phosphatidate cytidyltransferase, EC 2.7.7.41
   CTP + 1,2-diacyl-sn-glycerol 3-phosphate <=> CDP-diacylglycerol + PPi  (cytosol)
   Genes: lmox:AX24_04035

5. CDPdiacylglycerol:sn-glycerol-3-phosphate 3-phosphatidyltransferase, EC 2.7.8.5
   Glycerol-3-phosphate + CDP-diacylglycerol <=> CMP + H+ + Phosphatidylglycerophosphate  (cytosol)
   Genes: lmo:lmo1396

6. Phosphatidylglycerophosphate phosphohydrolase, EC 3.1.3.27
   Phosphatidylglycerophosphate + H2O <=> Phosphate + Phosphatidylglycerol  (cytosol)
   Genes: bpu:BPUM_2891

7. cardiolipin synthase, EC 2.7.8.-
   2 Phosphatidylglycerol <=> Cardiolipin + Glycerol  (cytosol)
   Genes: anr:Ana3638_18280 or lmo:lmo2503 or xph:XppCFBP6546_13635 or lmf:LMOf2365_0008

8. Phosphatidylglycerol cholinephosphohydrolase, EC 3.1.4.3
   Phosphatidylglycerol + H2O <=> H+ + Glycerol-3-phosphate + 1,2-Diacyl-sn-glycerol  (cytosol)
   Genes: lmox:AX24_13635

9. Geranylgeranyl Diphosphate:Sn-Glyceryl Phosphate Geranylgeranyltransferase, EC 2.5.1.41
   Glycerol-3-phosphate + Geranylgeranyl diphosphate => sn-3-O-(Geranylgeranyl)glycerol 1-phosphate + PPi + H+  (cytosol)
   Genes: mez:Mtc_2486

10. RXN-6841, EC 1.1.5.3, 1.1.99.5
   FAD + Glycerol-3-phosphate <=> FADH2 + Glycerone-phosphate  (cytosol)
   Genes: lmf:LMOf2365_1310

11. 1.1.1.8-RXN, EC 1.1.1.94
   NAD + Glycerol-3-phosphate <=> NADH + H+ + Glycerone-phosphate  (cytosol)
   Genes: lmf:LMOf2365_1965

12. Glycerol-3-Phosphate Dehydrogenase (Nad(P)+)-(Nadp), EC 1.1.1.94
   NADP + Glycerol-3-phosphate <=> NADPH + H+ + Glycerone-phosphate  (cytosol)
   Genes: lmf:LMOf2365_1965

13. CTP:sn-glycerol-3-phosphate cytidylyltransferase, EC 2.7.7.39
   CTP + Glycerol-3-phosphate <=> CDPglycerol + PPi  (cytosol)
   Genes: lmf:LMOf2365_1105

14. Phosphatidylethanolamine Ethanolaminephosphohydrolase, EC 3.1.4.3
   H2O + Phosphatidylethanolamine <=> Phosphoethanolamine + H+ + 1,2-Diacyl-sn-glycerol  (cytosol)
   Genes: lmox:AX24_13635

15. Glycerophosphodiester phosphodiesterase (Glycerophosphoethanolamine), EC 3.1.4.2, 3.1.4.46
   Glycerophosphoethanolamine + H2O => H+ + Glycerol-3-phosphate + Aminoethanol  (cytosol)
   Genes: lmf:LMOf2365_0645 or lmf:LMOf2365_1309 or bcf:bcf_13095 or euz:DVS28_a5011

16. Sn-Glycero-3-Phosphocholine Glycerophosphohydrolase, EC 3.1.4.2, 3.1.4.46
   Glycerophosphocholine + H2O => H+ + Glycerol-3-phosphate + Choline  (cytosol)
   Genes: lmf:LMOf2365_0645 or lmf:LMOf2365_1309 or bcf:bcf_13095 or euz:DVS28_a5011

Subsystem: Glycerophospholipid metabolism